One subsystem of 1048264.3 (emmamglass/PATHGENN), a genome-scale metabolic model of Streptococcus pyogenes HKU QMH11M0907901: 3 reactions and 3 genes.
The model file names no subsystems; reactions are grouped by the subsystem or pathway that their identifiers have in BiGG, VMH, KEGG or MetaCyc, so a group may be only a fragment of its pathway.
Identifiers like spj:MGAS2096_Spy1368 are KEGG genes, often of other species, which seem to stand in for this genome's matching genes.

1. 3-Hydroxybutanoate:Nad+ Oxidoreductase, Glyoxysome, EC 1.1.1.30
   (R)-3-Hydroxybutanoate + NAD <-> NADH + H+ + Acetoacetate  (cytosol)
   Genes: spj:MGAS2096_Spy1368

2. Succinyl-Coa:Acetoacetate Coa-Transferase, EC 2.8.3.5
   Acetoacetate + Succinyl-CoA <-> Succinate + Acetoacetyl-CoA  (cytosol)
   Genes: bfv:C628_06315

3. Hydroxymethylglutaryl Coa Synthase, Mitochondrial, EC 2.3.3.10, 4.1.3.5
   H2O + Acetyl-CoA + Acetoacetyl-CoA -> HMG-CoA + CoA + H+  (cytosol)
   Genes: spj:MGAS2096_Spy0759

Subsystem: Synthesis and degradation of ketone bodies